One subsystem of 16bestgem Phytophthora infestans, a genome-scale metabolic model of Phytophthora infestans: 3 reactions and 8 genes.

- 3-phospho-D-glycerate + NAD+ <-> H+ + 3-phosphooxypyruvate + NADH in the cytosol. 3-Phospho-D-glycerate:NAD+ 2-oxidoreductase, encoded by (PITG_00133T0) or (PITG_13165T0) or (PITG_10264T0) or (PITG_13448T0 and PITG_13165T0 and PITG_10264T0 and PITG_21053T0 and PITG_04031T0) or (PITG_06444T0) or (PITG_04031T0 and PITG_21053T0).
- O-phospho-L-serine + 2-oxoglutarate <-> L-glutamate + 3-phosphooxypyruvate in the cytosol. 3-Phosphoserine:2-oxoglutarate aminotransferase, encoded by (PITG_00133T0) or (PITG_00166T0).
- O-phospho-L-serine + H2O -> L-serine + phosphate in the cytosol. L-O-Phosphoserine phosphohydrolase, encoded by PITG_00166T0.

Genes: PITG_00133T0, PITG_13165T0, PITG_10264T0, PITG_13448T0, PITG_21053T0, PITG_04031T0, PITG_06444T0, PITG_00166T0

Subsystem: L-serine biosynthesis I